Pathway: Nicotinate and nicotinamide metabolism - Micrococcus sp. HOU01
KEGG pathway micu00760
Organism: Micrococcus sp. HOU01 (Prokaryotes > Bacteria > Actinomycetota > Micrococcus)
Projected from a reference pathway through KEGG orthologs, so not all of it need apply to this organism.
Only part of this genome's gene assignments is listed here.
Class: Metabolism > Metabolism of cofactors and vitamins

[NAD biosynthesis, aspartate => quinolinate => NAD (module M00115, partly present)]
1) L-Aspartate => Iminoaspartate. Reaction R00481 or R07410 or R07407.
2) Iminoaspartate => Quinolinate. Quinolinate + 2 H2O + Orthophosphate <=> Iminoaspartate + Glycerone phosphate (R04292, EC 2.5.1.72). Catalysed by quinolinate synthase: nadA (SOY78_04660).
3) Quinolinate => Nicotinate D-ribonucleotide. Nicotinate D-ribonucleotide + Diphosphate + CO2 <=> Quinolinate + 5-Phospho-alpha-D-ribose 1-diphosphate (R03348, EC 2.4.2.19). Catalysed by nicotinate-nucleotide pyrophosphorylase (carboxylating): nadC (SOY78_04655).
4) Nicotinate D-ribonucleotide <=> Deamino-NAD+. ATP + Nicotinate D-ribonucleotide <=> Diphosphate + Deamino-NAD+ (R03005, EC 2.7.7.18). Catalysed by nicotinate-nucleotide adenylyltransferase: nadD (SOY78_07530).
5) Deamino-NAD+ => NAD+. ATP + Deamino-NAD+ + Ammonia <=> AMP + Diphosphate + NAD+ (R00189, EC 6.3.1.5). Catalysed by NAD+ synthase: nadE (SOY78_00235).

[Further reactions]
Deamino-NAD+ => Nicotinate D-ribonucleotide. Deamino-NAD+ + H2O <=> AMP + Nicotinate D-ribonucleotide (R03004, EC 3.6.1.22). Catalysed by NAD+ diphosphatase: nudC (SOY78_04975).
NAD+ => Nicotinamide D-ribonucleotide. NAD+ + H2O <=> AMP + Nicotinamide D-ribonucleotide (R00103, EC 3.6.1.22). Catalysed by NAD+ diphosphatase: nudC.
Nicotinamide D-ribonucleotide <=> NAD+. ATP + Nicotinamide D-ribonucleotide <=> Diphosphate + NAD+ (R00137, EC 2.7.7.18). Catalysed by nicotinate-nucleotide adenylyltransferase: nadD.
